# Histidine metabolism - Actinomyces sp. HMT 175
KEGG pathway achn00340
Organism: Actinomyces sp. HMT 175 (Prokaryotes > Bacteria > Actinomycetota > Actinomyces)
Projected from a reference pathway through KEGG orthologs, so not all of it need apply to this organism.
Only part of this genome's gene assignments is listed here.
Class: Metabolism > Amino acid metabolism

[Histidine biosynthesis, PRPP => histidine (module M00026, complete in this genome)]
1. 5-Phospho-alpha-D-ribose 1-diphosphate <=> 1-(5-Phospho-D-ribosyl)-ATP. Reaction R01071.
2. 1-(5-Phospho-D-ribosyl)-ATP => Phosphoribosyl-AMP. 1-(5-Phospho-D-ribosyl)-ATP + H2O <=> Phosphoribosyl-AMP + Diphosphate (R04035, EC 3.6.1.31). Catalysed by phosphoribosyl-ATP pyrophosphohydrolase: JJJ14_06460.
3. Phosphoribosyl-AMP => 5-(5-Phospho-D-ribosylaminoformimino)-1-(5-phosphoribosyl)-imidazole-4-carboxamide. Phosphoribosyl-AMP + H2O <=> 5-(5-Phospho-D-ribosylaminoformimino)-1-(5-phosphoribosyl)-imidazole-4-carboxamide (R04037, EC 3.5.4.19). Catalysed by phosphoribosyl-AMP cyclohydrolase: hisI (JJJ14_06000).
4. 5-(5-Phospho-D-ribosylaminoformimino)-1-(5-phosphoribosyl)-imidazole-4-carboxamide => N-(5'-Phospho-D-1'-ribulosylformimino)-5-amino-1-(5''-phospho-D-ribosyl)-4-imidazolecarboxamide. Reaction R04640.
5. N-(5'-Phospho-D-1'-ribulosylformimino)-5-amino-1-(5''-phospho-D-ribosyl)-4-imidazolecarboxamide => D-erythro-1-(Imidazol-4-yl)glycerol 3-phosphate. N-(5'-Phospho-D-1'-ribulosylformimino)-5-amino-1-(5''-phospho-D-ribosyl)-4-imidazolecarboxamide + L-Glutamine <=> D-erythro-1-(Imidazol-4-yl)glycerol 3-phosphate + 1-(5'-Phosphoribosyl)-5-amino-4-imidazolecarboxamide + L-Glutamate (R04558, EC 4.3.2.10). Catalysed by imidazole glycerol-phosphate synthase subunit HisF: hisF (JJJ14_05985); imidazole glycerol-phosphate synthase subunit HisH: hisH (JJJ14_07645).
6. D-erythro-1-(Imidazol-4-yl)glycerol 3-phosphate => 3-(Imidazol-4-yl)-2-oxopropyl phosphate. D-erythro-1-(Imidazol-4-yl)glycerol 3-phosphate <=> 3-(Imidazol-4-yl)-2-oxopropyl phosphate + H2O (R03457, EC 4.2.1.19). Catalysed by imidazoleglycerol-phosphate dehydratase: hisB (JJJ14_07660).
7. 3-(Imidazol-4-yl)-2-oxopropyl phosphate <=> L-Histidinol phosphate. Reaction R03243.
8. L-Histidinol phosphate => L-Histidinol. L-Histidinol phosphate + H2O <=> L-Histidinol + Orthophosphate (R03013, EC 3.1.3.15). Catalysed by histidinol-phosphatase: hisN (JJJ14_09395).
9. L-Histidinol => L-Histidinal. L-Histidinol + NAD+ <=> L-Histidinal + NADH + H+ (R03012, EC 1.1.1.23). Catalysed by histidinol dehydrogenase: hisD (JJJ14_07710).
10. L-Histidinal => L-Histidine. L-Histidinal + H2O + NAD+ <=> L-Histidine + NADH + H+ (R01163, EC 1.1.1.23). Catalysed by histidinol dehydrogenase: hisD.

[Modules complete in this genome]
- Histidine biosynthesis, PRPP => histidine (M00026)
